A KEGG organism pathway
Organism: Pseudolactococcus piscium (Prokaryotes > Bacteria > Bacilli > Pseudolactococcus) (part 4 of 5)
The steps and any description are KEGG's general ones. This genome's genes are matched to them by orthology.

Further reactions
- CoA <=> Acyl-carrier protein. CoA + Apo-[acyl-carrier protein] <=> Adenosine 3',5'-bisphosphate + Acyl-carrier protein (R01625, EC 2.7.8.7). Catalysed by holo-[acyl-carrier protein] synthase: LACPI_0919.
- Propanoyl-CoA <=> Propanoyl phosphate. Propanoyl-CoA + Orthophosphate <=> Propanoyl phosphate + CoA (R00921, EC 2.3.1.8). Catalysed by phosphate acetyltransferase: pta.
- Fumarate <=> L-Aspartate. L-Aspartate <=> Fumarate + Ammonia (R00490, EC 4.3.1.1). Catalysed by aspartate ammonia-lyase: ansB (LACPI_2018).
- L-Glutamate <=> L-Glutamine. L-Glutamine + H2O <=> L-Glutamate + Ammonia (R00256, EC 6.3.5.5). Catalysed by carbamoyl-phosphate synthase large subunit: pyrAB; carbamoyl-phosphate synthase small subunit: pyrAA.
- L-Glutamate <=> D-Glutamate (R00260, EC 5.1.1.3). Catalysed by glutamate racemase: LACPI_1184.
- 2-Oxoglutarate <=> L-Glutamate. 2 L-Glutamate + NADP+ <=> L-Glutamine + 2-Oxoglutarate + NADPH + H+ (R00114, EC 1.4.1.13). Catalysed by glutamate synthase (NADPH) large chain: gltA; glutamate synthase (NADPH) small chain: gltB.
- Pyridoxine <=> Pyridoxine phosphate. ATP + Pyridoxine <=> ADP + Pyridoxine phosphate (R01909, EC 2.7.1.35). Catalysed by pyridoxine kinase: LACPI_0657, thiD (LACPI_0787).
- Ammonia <=> Carbamoyl phosphate. ATP + Ammonia + HCO3- <=> ADP + Carbamoyl phosphate + H2O (R00150, EC 2.7.2.2). Catalysed by carbamate kinase: aguC (LACPI_2110).
- Acetyl phosphate <=> Acetate. Acetyl phosphate + H2O <=> Acetate + Orthophosphate (R00317, EC 3.6.1.7). Catalysed by acylphosphatase: LACPI_0752.
- Pyruvate <=> Acetyl-CoA. Acetyl-CoA + Formate <=> CoA + Pyruvate (R00212, EC 2.3.1.54). Catalysed by formate C-acetyltransferase: pfl (LACPI_1736).
- Pyruvate <=> (S)-Lactate. (S)-Lactate + NAD+ <=> Pyruvate + NADH + H+ (R00703, EC 1.1.1.27). Catalysed by L-lactate dehydrogenase: ldh (LACPI_1375), LACPI_1883.
- Pyruvate <=> L-Cysteine. L-Cysteine + H2O <=> Hydrogen sulfide + Pyruvate + Ammonia (R00782, EC 4.4.1.13). Catalysed by cysteine-S-conjugate beta-lyase: patB.
- L-Cystine <=> Thiocysteine. L-Cystine + H2O <=> Pyruvate + Ammonia + Thiocysteine (R02408, EC 4.4.1.13). Catalysed by cysteine-S-conjugate beta-lyase: patB.
- D-Alanine <=> D-Alanyl-D-alanine. ATP + 2 D-Alanine <=> ADP + Orthophosphate + D-Alanyl-D-alanine (R01150, EC 6.3.2.4). Catalysed by D-alanine-D-alanine ligase: LACPI_0427.
- D-Alanine <=> O-D-Alanyl-poly(ribitol phosphate). ATP + D-Alanine + Poly(ribitol phosphate) <=> AMP + Diphosphate + O-D-Alanyl-poly(ribitol phosphate) (R02718, EC 6.1.1.13). Catalysed by D-alanine--poly(phosphoribitol) ligase subunit 1: dltA (LACPI_1278); D-alanine--poly(phosphoribitol) ligase subunit 2: dltC (LACPI_1280).
- L-Cysteine + [Enzyme]-cysteine <=> [Enzyme]-S-sulfanylcysteine. [Enzyme]-cysteine + L-Cysteine <=> [Enzyme]-S-sulfanylcysteine + L-Alanine (R07460, EC 2.8.1.7). Catalysed by cysteine desulfurase: iscS (LACPI_0592), nifS (LACPI_2119).
- Phosphoenolpyruvate <=> Pyruvate. Nucleoside triphosphate + Pyruvate <=> NDP + Phosphoenolpyruvate (R02320, EC 2.7.1.40). Catalysed by pyruvate kinase: pyk.
- 2-Oxoglutarate <=> Succinyl-CoA. 2-Oxoglutarate + CoA + NAD+ <=> Succinyl-CoA + CO2 + NADH + H+ (R08549, EC 1.2.1.105). Catalysed by dihydrolipoyl dehydrogenase: pdhD.
- (S)-Malate <=> (S)-Lactate. (S)-Malate <=> (S)-Lactate + CO2 (R11074, EC 4.1.1.101). Catalysed by malolactic enzyme: mleS (LACPI_0666).
- (S)-3-Hydroxyisobutyrate <=> (S)-Methylmalonate semialdehyde. (S)-3-Hydroxyisobutyrate + NAD+ <=> (S)-Methylmalonate semialdehyde + NADH + H+ (R05066, EC 1.1.1.31). Catalysed by 3-hydroxyisobutyrate dehydrogenase: LACPI_1218.
- 2-Phenylacetamide <=> Phenylacetic acid. 2-Phenylacetamide + H2O <=> Phenylacetic acid + Ammonia (R02540, EC 3.5.1.4). Catalysed by amidase: LACPI_2263.
- Mandelonitrile <=> Prunasin. Prunasin + H2O <=> Mandelonitrile + D-Glucose (R02558, EC 3.2.1.21). Catalysed by beta-glucosidase: LACPI_0152, LACPI_0678.
- Prunasin <=> Amygdalin. Prunasin + D-Glucose <=> Amygdalin + H2O (R02985, EC 3.2.1.21). Catalysed by beta-glucosidase: LACPI_0152, LACPI_0678.
- Quercetin <=> Isoquercitrin. Isoquercitrin + H2O <=> Quercetin + beta-D-Glucose (R13065, EC 3.2.1.21). Catalysed by beta-glucosidase: LACPI_0152, LACPI_0678.
- GTP <=> Guanosine 3'-diphosphate 5'-triphosphate. ATP + GTP <=> AMP + Guanosine 3'-diphosphate 5'-triphosphate (R00429, EC 2.7.6.5). Catalysed by GTP diphosphokinase / guanosine-3',5'-bis(diphosphate) 3'-diphosphatase: relA (LACPI_0097); GTP pyrophosphokinase: LACPI_0487.
- Guanosine 3',5'-bis(diphosphate) <=> GDP. Guanosine 3',5'-bis(diphosphate) + H2O <=> GDP + Diphosphate (R00336, EC 3.1.7.2). Catalysed by GTP diphosphokinase / guanosine-3',5'-bis(diphosphate) 3'-diphosphatase: relA.
- GDP <=> GTP. GTP + Pyruvate <=> GDP + Phosphoenolpyruvate (R00430, EC 2.7.1.40). Catalysed by pyruvate kinase: pyk.
- Guanine <=> GMP. GMP + Diphosphate <=> Guanine + 5-Phospho-alpha-D-ribose 1-diphosphate (R01229, EC 2.4.2.22, 2.4.2.8). Catalysed by hypoxanthine phosphoribosyltransferase: xpt1 (LACPI_0016); xanthine phosphoribosyltransferase: xpt2 (LACPI_1675).
- Xanthine <=> Xanthosine 5'-phosphate. Xanthosine 5'-phosphate + Diphosphate <=> Xanthine + 5-Phospho-alpha-D-ribose 1-diphosphate (R02142, EC 2.4.2.22, 2.4.2.8). Catalysed by hypoxanthine phosphoribosyltransferase: xpt1; xanthine phosphoribosyltransferase: xpt2.
- Xanthosine <=> Xanthine. Xanthosine + Orthophosphate <=> Xanthine + alpha-D-Ribose 1-phosphate (R02297, EC 2.4.2.1). Catalysed by purine-nucleoside phosphorylase: punA.
- dGTP <=> dGMP. dGTP + H2O <=> dGMP + Diphosphate (R01855, EC 3.6.1.-). Catalysed by XTP/dITP diphosphohydrolase: LACPI_1185.
- Deoxyguanosine <=> Guanine. Deoxyguanosine + Orthophosphate <=> Guanine + 2-Deoxy-D-ribose 1-phosphate (R01969, EC 2.4.2.1). Catalysed by purine-nucleoside phosphorylase: punA.
- GTP <=> dGTP. GTP + Formate <=> dGTP + CO2 + H2O (R11633, EC 1.1.98.6). Catalysed by ribonucleoside-triphosphate reductase (formate): nrdD (LACPI_0171).
- Dihydrofolate <=> Folate. Dihydrofolate + NAD+ <=> Folate + NADH + H+ (R02235, EC 1.5.1.3). Catalysed by dihydrofolate reductase: LACPI_1264.
- Folate <=> Tetrahydrofolate. Tetrahydrofolate + 2 NAD+ <=> Folate + 2 NADH + 2 H+ (R00937, EC 1.5.1.3). Catalysed by dihydrofolate reductase: LACPI_1264.
- Folinic acid <=> 5,10-Methenyltetrahydrofolate. ATP + Folinic acid + H+ <=> ADP + Orthophosphate + 5,10-Methenyltetrahydrofolate (R02301, EC 6.3.3.2). Catalysed by 5-formyltetrahydrofolate cyclo-ligase: LACPI_0195.
- Tetrahydrofolate <=> 10-Formyltetrahydrofolate. L-Methionyl-tRNA + 10-Formyltetrahydrofolate <=> Tetrahydrofolate + N-Formylmethionyl-tRNA (R03940, EC 2.1.2.9). Catalysed by methionyl-tRNA formyltransferase: LACPI_2074.
- Tetrahydrofolate <=> 5,10-Methenyltetrahydrofolate. 5'-Phosphoribosylglycinamide + 5,10-Methenyltetrahydrofolate + H2O <=> 5'-Phosphoribosyl-N-formylglycinamide + Tetrahydrofolate (R04326, EC 2.1.2.2). Catalysed by phosphoribosylglycinamide formyltransferase 1: purN.
- Folate <=> Tetrahydrofolate. Tetrahydrofolate + 2 NADP+ <=> Folate + 2 NADPH + 2 H+ (R00940, EC 1.5.1.3). Catalysed by dihydrofolate reductase: LACPI_1264.
- Dihydrofolate <=> Folate. Dihydrofolate + NADP+ <=> Folate + NADPH + H+ (R02236, EC 1.5.1.3). Catalysed by dihydrofolate reductase: LACPI_1264.
- Adenosine <=> Adenine. Adenosine + Orthophosphate <=> Adenine + alpha-D-Ribose 1-phosphate (R01561, EC 2.4.2.1). Catalysed by purine-nucleoside phosphorylase: punA.
- AMP <=> Adenine. AMP + Diphosphate <=> Adenine + 5-Phospho-alpha-D-ribose 1-diphosphate (R00190, EC 2.4.2.7). Catalysed by adenine phosphoribosyltransferase: apt (LACPI_1746).
- 3',5'-Cyclic AMP <=> AMP. 3',5'-Cyclic AMP + H2O <=> AMP (R00191, EC 3.1.4.53). Catalysed by 3',5'-cyclic-AMP phosphodiesterase: LACPI_1755.
- dATP <=> dADP. dATP + Pyruvate <=> dADP + Phosphoenolpyruvate (R01138, EC 2.7.1.40). Catalysed by pyruvate kinase: pyk.
- dADP <=> dAMP. ATP + dAMP <=> ADP + dADP (R01547, EC 2.7.4.3). Catalysed by adenylate kinase: LACPI_0269.
- Deoxyadenosine <=> Deoxyinosine. Deoxyadenosine + H2O <=> Deoxyinosine + Ammonia (R02556, EC 3.5.4.4). Catalysed by adenosine deaminase: add.
- Deoxyadenosine <=> Adenine. Deoxyadenosine + Orthophosphate <=> Adenine + 2-Deoxy-D-ribose 1-phosphate (R02557, EC 2.4.2.1). Catalysed by purine-nucleoside phosphorylase: punA.
- ATP <=> dATP. ATP + Formate <=> dATP + CO2 + H2O (R11634, EC 1.1.98.6). Catalysed by ribonucleoside-triphosphate reductase (formate): nrdD.
- Methanesulfonic acid <=> Sulfite. Methanesulfonic acid + Reduced FMN + Oxygen <=> FMN + Sulfite + H2O + Formaldehyde (R10206, EC 1.14.14.34, 1.14.14.5). Catalysed by FMN reductase: LACPI_0300.
- L-Methionine <=> L-Methionine S-oxide. L-Methionine + Thioredoxin disulfide + H2O <=> L-Methionine S-oxide + Thioredoxin (R02025, EC 1.8.4.14). Catalysed by L-methionine (R)-S-oxide reductase: LACPI_0366.
- 1-(5'-Phosphoribosyl)-5-amino-4-imidazolecarboxamide <=> 5-Amino-4-imidazolecarboxyamide. 1-(5'-Phosphoribosyl)-5-amino-4-imidazolecarboxamide + Diphosphate <=> 5-Amino-4-imidazolecarboxyamide + 5-Phospho-alpha-D-ribose 1-diphosphate (R04378, EC 2.4.2.7). Catalysed by adenine phosphoribosyltransferase: apt.
- Hypoxanthine <=> Deoxyinosine. Deoxyinosine + Orthophosphate <=> Hypoxanthine + 2-Deoxy-D-ribose 1-phosphate (R02748, EC 2.4.2.1). Catalysed by purine-nucleoside phosphorylase: punA.
- IMP <=> Hypoxanthine. IMP + Diphosphate <=> Hypoxanthine + 5-Phospho-alpha-D-ribose 1-diphosphate (R01132, EC 2.4.2.8). Catalysed by hypoxanthine phosphoribosyltransferase: xpt1.
- IMP <=> GMP. IMP + Ammonia + NADP+ <=> GMP + NADPH + H+ (R01134, EC 1.7.1.7). Catalysed by GMP reductase: guaC (LACPI_1062).
- Dimethylallyl diphosphate <=> tRNA containing 6-isopentenyladenosine. Dimethylallyl diphosphate + tRNA adenine <=> Diphosphate + tRNA containing 6-isopentenyladenosine (R01122, EC 2.5.1.75). Catalysed by tRNA dimethylallyltransferase: LACPI_1753.
- 3-Methyl-2-oxobutanoic acid <=> L-Valine. L-Valine + Pyruvate <=> 3-Methyl-2-oxobutanoic acid + L-Alanine (R01215, EC 2.6.1.66). Catalysed by alanine-synthesizing transaminase: alaA.
- 2-Oxobutanoate <=> Propanoyl-CoA. 2-Oxobutanoate + CoA <=> Propanoyl-CoA + Formate (R06987, EC 2.3.1.54). Catalysed by formate C-acetyltransferase: pfl.
- alpha-D-Glucose <=> D-Fructose (R00878, EC 5.3.1.5). Catalysed by xylose isomerase: xylA (LACPI_0672).
- D-Fructose <=> D-Fructose 6-phosphate. ATP + D-Fructose <=> ADP + D-Fructose 6-phosphate (R00760, EC 2.7.1.4). Catalysed by fructokinase: scrK (LACPI_1480).
- D-Fructose 1-phosphate <=> Glycerone phosphate. D-Fructose 1-phosphate <=> Glycerone phosphate + D-Glyceraldehyde (R02568, EC 4.1.2.13). Catalysed by fructose-bisphosphate aldolase, class II: gatY, fba.
- D-Fructose 1-phosphate <=> D-Fructose 1,6-bisphosphate. ATP + D-Fructose 1-phosphate <=> ADP + D-Fructose 1,6-bisphosphate (R13203, EC 2.7.1.56). Catalysed by 1-phosphofructokinase: fruK (LACPI_2020).
- D-Mannose <=> D-Mannose 6-phosphate. Protein N(pi)-phospho-L-histidine + D-Mannose <=> Protein histidine + D-Mannose 6-phosphate (R02630, EC 2.7.1.191). Catalysed by mannose PTS system EIIAB component: manX (LACPI_1457), ptnAB (LACPI_1487); mannose PTS system EIIC component: manY (LACPI_1458), ptnC (LACPI_1486); mannose PTS system EIID component: manZ (LACPI_1459), ptnD (LACPI_1485).
- D-Fructose <=> D-Fructose 1-phosphate. Protein N(pi)-phospho-L-histidine + D-Fructose <=> Protein histidine + D-Fructose 1-phosphate (R03232, EC 2.7.1.202). Catalysed by fructose PTS system EIIA component: LACPI_0871, fruA (LACPI_0923); fructose PTS system EIIB component: LACPI_0872, fruB (LACPI_0924); fructose PTS system EIIBC or EIIC component: LACPI_0873, fruC (LACPI_0925), LACPI_2019.
- alpha-D-Glucose <=> beta-D-Glucose (R01602, EC 5.1.3.3). Catalysed by aldose 1-epimerase: galM, xylM.
- beta-D-Glucose <=> beta-D-Glucose 6-phosphate. ATP + beta-D-Glucose <=> ADP + beta-D-Glucose 6-phosphate (R01600, EC 2.7.1.2). Catalysed by glucokinase: glcK.
- alpha-D-Glucose <=> Dextrin. Dextrin + H2O <=> D-Glucose + Dextrin (R01791, EC 3.2.1.10). Catalysed by oligo-1,6-glucosidase: malL (LACPI_1484).
- Cytidine <=> Uridine. Cytidine + H2O <=> Uridine + Ammonia (R01878, EC 3.5.4.5). Catalysed by cytidine deaminase: cdd2 (LACPI_0912), cdd1 (LACPI_1497).
- Cytidine <=> Cytosine. Cytidine + Orthophosphate <=> Cytosine + alpha-D-Ribose 1-phosphate (R02296, EC 2.4.2.2). Catalysed by pyrimidine-nucleoside phosphorylase: pdp.
- CMP <=> Cytidine. ATP + Cytidine <=> ADP + CMP (R00513, EC 2.7.1.48). Catalysed by uridine kinase: udk (LACPI_0980).
- CMP <=> Cytidine. UTP + Cytidine <=> UDP + CMP (R00516). Catalysed by uridine kinase: udk.
- CMP <=> Cytidine. GTP + Cytidine <=> GDP + CMP (R00517, EC 2.7.1.48). Catalysed by uridine kinase: udk.
- CMP <=> Cytidine. dATP + Cytidine <=> dADP + CMP (R01548). Catalysed by uridine kinase: udk.
- CMP <=> Cytidine. dGTP + Cytidine <=> dGDP + CMP (R02091). Catalysed by uridine kinase: udk.
- CMP <=> Cytidine. dCTP + Cytidine <=> dCDP + CMP (R02371). Catalysed by uridine kinase: udk.
- CMP <=> Cytidine. dUTP + Cytidine <=> dUDP + CMP (R02372). Catalysed by uridine kinase: udk.
- CDP <=> CMP. ATP + CMP <=> ADP + CDP (R00512, EC 2.7.4.25). Catalysed by CMP/dCMP kinase: LACPI_1453.
- dUDP <=> dUMP. ATP + dUMP <=> ADP + dUDP (R02098, EC 2.7.4.9). Catalysed by dTMP kinase: tmk.
- dUTP <=> UTP. UTP + Formate <=> dUTP + CO2 + H2O (R11635, EC 1.1.98.6). Catalysed by ribonucleoside-triphosphate reductase (formate): nrdD.
- CTP <=> dCTP. CTP + Formate <=> dCTP + CO2 + H2O (R11636, EC 1.1.98.6). Catalysed by ribonucleoside-triphosphate reductase (formate): nrdD.
- L-Serine <=> Dehydroalanine. L-Serine <=> Dehydroalanine + H2O (R00590, EC 4.3.1.17). Catalysed by L-serine dehydratase: LACPI_0866, LACPI_0867.
- L-Serine <=> 5,10-Methylenetetrahydromethanopterin. L-Serine + 5,6,7,8-Tetrahydromethanopterin <=> 5,10-Methylenetetrahydromethanopterin + Glycine + H2O (R09099, EC 2.1.2.1). Catalysed by glycine hydroxymethyltransferase: glyA.
- Chitobiose <=> N-Acetyl-D-glucosamine. Chitobiose + H2O <=> 2 N-Acetyl-D-glucosamine (R00022, EC 3.2.1.52). Catalysed by beta-N-acetylhexosaminidase: LACPI_0928.
- Hydroxyproline <=> L-1-Pyrroline-3-hydroxy-5-carboxylate. Hydroxyproline + NAD+ <=> L-1-Pyrroline-3-hydroxy-5-carboxylate + NADH + H+ (R03291, EC 1.5.1.2). Catalysed by pyrroline-5-carboxylate reductase: LACPI_2057.
- Hydroxyproline <=> L-1-Pyrroline-3-hydroxy-5-carboxylate. Hydroxyproline + NADP+ <=> L-1-Pyrroline-3-hydroxy-5-carboxylate + NADPH + H+ (R03293, EC 1.5.1.2). Catalysed by pyrroline-5-carboxylate reductase: LACPI_2057.
- alpha-D-Ribose 1-phosphate <=> D-Ribose 5-phosphate (R01057, EC 5.4.2.2, 5.4.2.7). Catalysed by phosphoglucomutase: pgcA; phosphopentomutase: deoB (LACPI_1421).
- UMP <=> Uracil. UMP + Diphosphate <=> Uracil + 5-Phospho-alpha-D-ribose 1-diphosphate (R00966, EC 2.4.2.9). Catalysed by uracil phosphoribosyltransferase: upp (LACPI_0580); pyrimidine operon attenuation protein / uracil phosphoribosyltransferase: pyrR (LACPI_1018).
- UMP <=> Uridine. UTP + Uridine <=> UDP + UMP (R00967). Catalysed by uridine kinase: udk.
- UMP <=> Uridine. GTP + Uridine <=> GDP + UMP (R00968, EC 2.7.1.48). Catalysed by uridine kinase: udk.
- UMP <=> Uridine. ITP + Uridine <=> IDP + UMP (R00970). Catalysed by uridine kinase: udk.
- UMP <=> Uridine. dGTP + Uridine <=> dGDP + UMP (R01880). Catalysed by uridine kinase: udk.
- UMP <=> Uridine. dTTP + Uridine <=> dTDP + UMP (R02097). Catalysed by uridine kinase: udk.
- UMP <=> Uridine. dCTP + Uridine <=> dCDP + UMP (R02327). Catalysed by uridine kinase: udk.
- UMP <=> Uridine. dUTP + Uridine <=> dUDP + UMP (R02332). Catalysed by uridine kinase: udk.
- Thiamin diphosphate <=> Thiamin monophosphate. Thiamin diphosphate + H2O <=> Thiamin monophosphate + Orthophosphate (R00615, EC 3.6.1.-). Catalysed by ribosome biogenesis GTPase / thiamine phosphate phosphatase: rsgA.
- Thiamin diphosphate <=> Thiamin triphosphate. Thiamin diphosphate + ADP <=> Thiamin triphosphate + AMP (R11319, EC 2.7.4.3). Catalysed by adenylate kinase: LACPI_0269.
- Inositol 1-phosphate <=> myo-Inositol. Inositol 1-phosphate + H2O <=> myo-Inositol + Orthophosphate (R01185, EC 3.1.3.25). Catalysed by myo-inositol-1(or 4)-monophosphatase: LACPI_2061.
- Menaquinone <=> Menaquinol. Menaquinone + H+ + NADH <=> Menaquinol + NAD+ (R02964, EC 1.6.5.2). Catalysed by NAD(P)H dehydrogenase (quinone): LACPI_1303; NAD(P)H dehydrogenase (quinone): LACPI_2046.
- L-Homocysteine <=> L-Methionine. S-Methyl-L-methionine + L-Homocysteine <=> 2 L-Methionine (R11063, EC 2.1.1.10). Catalysed by homocysteine S-methyltransferase: LACPI_0408.
- UDP-N-acetylmuramoyl-L-alanyl-gamma-D-glutamyl-meso-2,6-diaminopimelate <=> UDP-N-acetylmuramoyl-L-alanyl-D-glutamyl-6-carboxy-L-lysyl-D-alanyl-D-alanine. ATP + UDP-N-acetylmuramoyl-L-alanyl-gamma-D-glutamyl-meso-2,6-diaminopimelate + D-Alanyl-D-alanine <=> ADP + Orthophosphate + UDP-N-acetylmuramoyl-L-alanyl-D-glutamyl-6-carboxy-L-lysyl-D-alanyl-D-alanine (R04617, EC 6.3.2.10). Catalysed by UDP-N-acetylmuramoyl-tripeptide--D-alanyl-D-alanine ligase: LACPI_0435.
- UDP-N-acetylmuramoyl-L-alanyl-D-glutamyl-6-carboxy-L-lysyl-D-alanyl-D-alanine <=> Undecaprenyl-diphospho-N-acetylmuramoyl-L-alanyl-D-glutamyl-meso-2,6-diaminopimeloyl-D-alanyl-D-alanine. UDP-N-acetylmuramoyl-L-alanyl-D-glutamyl-6-carboxy-L-lysyl-D-alanyl-D-alanine + di-trans,poly-cis-Undecaprenyl phosphate <=> UMP + Undecaprenyl-diphospho-N-acetylmuramoyl-L-alanyl-D-glutamyl-meso-2,6-diaminopimeloyl-D-alanyl-D-alanine (R05630, EC 2.7.8.13). Catalysed by phospho-N-acetylmuramoyl-pentapeptide-transferase: mraY (LACPI_0944).
- Undecaprenyl-diphospho-N-acetylmuramoyl-L-alanyl-D-glutamyl-meso-2,6-diaminopimeloyl-D-alanyl-D-alanine <=> Undecaprenyl-diphospho-N-acetylmuramoyl-(N-acetylglucosamine)-L-alanyl-D-glutamyl-meso-2,6-diaminopimeloyl-D-alanyl-D-alanine. Undecaprenyl-diphospho-N-acetylmuramoyl-L-alanyl-D-glutamyl-meso-2,6-diaminopimeloyl-D-alanyl-D-alanine + UDP-N-acetyl-alpha-D-glucosamine <=> Undecaprenyl-diphospho-N-acetylmuramoyl-(N-acetylglucosamine)-L-alanyl-D-glutamyl-meso-2,6-diaminopimeloyl-D-alanyl-D-alanine + UDP (R05032, EC 2.4.1.227). Catalysed by UDP-N-acetylglucosamine--N-acetylmuramyl-(pentapeptide) pyrophosphoryl-undecaprenol N-acetylglucosamine transferase: murG (LACPI_1997).
- Sucrose <=> D-Glucose + D-Fructose. Sucrose + H2O <=> D-Fructose + D-Glucose (R00801, EC 3.2.1.10, 3.2.1.20, 3.2.1.26). Catalysed by oligo-1,6-glucosidase: malL; alpha-glucosidase: apu (LACPI_0553); beta-fructofuranosidase: scrB1 (LACPI_1482), scrB2 (LACPI_1521).
- Sucrose <=> D-Glucose 1-phosphate. Sucrose + Orthophosphate <=> D-Fructose + D-Glucose 1-phosphate (R00803, EC 2.4.1.7). Catalysed by sucrose phosphorylase: gtfA (LACPI_1289).
- alpha,alpha'-Trehalose 6-phosphate <=> D-Glucose. H2O + alpha,alpha'-Trehalose 6-phosphate <=> D-Glucose + D-Glucose 6-phosphate (R00837, EC 3.2.1.93). Catalysed by trehalose-6-phosphate hydrolase: treA (LACPI_1657).
- Cellobiose <=> D-Glucose. Cellobiose + H2O <=> 2 D-Glucose (R00306, EC 3.2.1.21). Catalysed by beta-glucosidase: LACPI_0152, LACPI_0678.
- Cellodextrin <=> Cellobiose. Cellodextrin + (n-2) H2O <=> (n-2) D-Glucose + Cellobiose (R02887, EC 3.2.1.21). Catalysed by beta-glucosidase: LACPI_0152, LACPI_0678.
- beta-D-Glucoside <=> D-Glucose. beta-D-Glucoside + H2O <=> D-Glucose + ROH (R03527, EC 3.2.1.21). Catalysed by beta-glucosidase: LACPI_0152, LACPI_0678.
- L-Arabinose <=> L-Ribulose (R01761, EC 5.3.1.4). Catalysed by L-arabinose isomerase: araA (LACPI_1209).
- O-Succinyl-L-homoserine <=> 2-Oxobutanoate. O-Succinyl-L-homoserine + H2O <=> 2-Oxobutanoate + Succinate + Ammonia (R00999, EC 2.5.1.48). Catalysed by cystathionine gamma-synthase: metI2.
- O-Succinyl-L-homoserine <=> L-Homocysteine. O-Succinyl-L-homoserine + Hydrogen sulfide <=> L-Homocysteine + Succinate (R01288, EC 2.5.1.48). Catalysed by cystathionine gamma-synthase: metI2.
- (Indol-3-yl)acetamide <=> Indole-3-acetate. (Indol-3-yl)acetamide + H2O <=> Indole-3-acetate + Ammonia (R03096, EC 3.5.1.4). Catalysed by amidase: LACPI_2263.
- Nicotinate D-ribonucleotide <=> Nicotinate. Nicotinate D-ribonucleotide + Diphosphate + ADP + Orthophosphate <=> Nicotinate + 5-Phospho-alpha-D-ribose 1-diphosphate + ATP + H2O + H+ (R01724, EC 6.3.4.21). Catalysed by nicotinate phosphoribosyltransferase: nadC (LACPI_2052).
- Nicotinate D-ribonucleotide <=> Deamino-NAD+. Deamino-NAD+ + H2O <=> AMP + Nicotinate D-ribonucleotide (R03004, EC 3.6.1.22). Catalysed by NAD+ diphosphatase: LACPI_1242.
- Nicotinate D-ribonucleoside <=> Nicotinate. Nicotinate D-ribonucleoside + Orthophosphate <=> Nicotinate + alpha-D-Ribose 1-phosphate + H+ (R02295, EC 2.4.2.1). Catalysed by purine-nucleoside phosphorylase: punA.
- NAD+ <=> NADP+. ATP + NAD+ <=> ADP + NADP+ (R00104, EC 2.7.1.23). Catalysed by NAD+ kinase: ppnK (LACPI_0488).
- dGDP <=> dGTP. dGTP + Pyruvate <=> dGDP + Phosphoenolpyruvate (R01858, EC 2.7.1.40). Catalysed by pyruvate kinase: pyk.
- dGDP <=> dGMP. ATP + dGMP <=> ADP + dGDP (R02090, EC 2.7.4.8). Catalysed by guanylate kinase: gmk.
- dCDP <=> dCMP. ATP + dCMP <=> ADP + dCDP (R01665, EC 2.7.4.25). Catalysed by CMP/dCMP kinase: LACPI_1453.
- L-Alanine <=> D-Alanine (R00401, EC 5.1.1.1). Catalysed by alanine racemase: alr (LACPI_0920).
- 4-Guanidinobutanamide <=> 4-Guanidinobutanoate. 4-Guanidinobutanamide + H2O <=> 4-Guanidinobutanoate + Ammonia (R03180, EC 3.5.1.4). Catalysed by amidase: LACPI_2263.
- Indole <=> L-Tryptophan. L-Serine + Indole <=> L-Tryptophan + H2O (R00674, EC 4.2.1.20). Catalysed by tryptophan synthase alpha chain: trpA; tryptophan synthase beta chain: trpB.
- Pyridoxamine phosphate <=> Pyridoxamine. ATP + Pyridoxamine <=> ADP + Pyridoxamine phosphate (R02493, EC 2.7.1.35). Catalysed by pyridoxine kinase: LACPI_0657, thiD.
- O-Phospho-L-serine <=> L-Cysteine. O-Phospho-L-serine + Hydrogen sulfide <=> L-Cysteine + Orthophosphate (R07274, EC 2.5.1.47). Catalysed by cysteine synthase: LACPI_0469.
- Thymine <=> Thymidine. Thymidine + Orthophosphate <=> Thymine + 2-Deoxy-D-ribose 1-phosphate (R01570, EC 2.4.2.2). Catalysed by pyrimidine-nucleoside phosphorylase: pdp.
- Thymidine <=> dTMP. ATP + Thymidine <=> ADP + dTMP (R01567, EC 2.7.1.21). Catalysed by thymidine kinase: tdk (LACPI_0742).
- Biotin <=> Biotinyl-5'-AMP. ATP + Biotin <=> Diphosphate + Biotinyl-5'-AMP (R01074, EC 6.3.4.15). Catalysed by BirA family transcriptional regulator, biotin operon repressor / biotin---[acetyl-CoA-carboxylase] ligase: LACPI_0869, LACPI_1813.
- Biotinyl-5'-AMP <=> Holo-[carboxylase]. Biotinyl-5'-AMP + Apo-[carboxylase] <=> AMP + Holo-[carboxylase] (R05145, EC 6.3.4.15). Catalysed by BirA family transcriptional regulator, biotin operon repressor / biotin---[acetyl-CoA-carboxylase] ligase: LACPI_0869, LACPI_1813.
- HCO3- <=> CO2. HCO3- + H+ <=> CO2 + H2O (R10092, EC 4.2.1.1). Catalysed by carbonic anhydrase: LACPI_1361, LACPI_1908.
- Starch <=> Dextrin. Starch <=> Dextrin + Maltose (R02112, EC 3.2.1.133). Catalysed by cyclomaltodextrinase / maltogenic alpha-amylase / neopullulanase: bbmA (LACPI_1399).
- Cyclomaltodextrin <=> Maltodextrin. Cyclomaltodextrin + H2O <=> Maltodextrin (R03122, EC 3.2.1.54). Catalysed by cyclomaltodextrinase / maltogenic alpha-amylase / neopullulanase: bbmA.
- Maltodextrin <=> Maltose. Maltodextrin + H2O <=> Maltose (R11262, EC 3.2.1.133). Catalysed by cyclomaltodextrinase / maltogenic alpha-amylase / neopullulanase: bbmA.
- Maltose <=> D-Glucose. Maltose + H2O <=> 2 D-Glucose (R00028, EC 3.2.1.20). Catalysed by alpha-glucosidase: apu.
- Maltose <=> D-Glucose. Maltose + Orthophosphate <=> D-Glucose + beta-D-Glucose 1-phosphate (R01555, EC 2.4.1.8). Catalysed by maltose phosphorylase: mapA (LACPI_1398).
- Tetrahydrobiopterin <=> 7,8-Dihydrobiopterin. Tetrahydrobiopterin + NADP+ <=> 7,8-Dihydrobiopterin + NADPH + H+ (R11765, EC 1.5.1.3). Catalysed by dihydrofolate reductase: LACPI_1264.
- Naringenin <=> Naringenin 7-O-beta-D-glucoside. Naringenin 7-O-beta-D-glucoside + H2O <=> Naringenin + beta-D-Glucose (R13081, EC 3.2.1.21). Catalysed by beta-glucosidase: LACPI_0152, LACPI_0678.
- (S)-4-Hydroxymandelonitrile <=> Dhurrin. Dhurrin + H2O <=> (S)-4-Hydroxymandelonitrile + beta-D-Glucose (R10035, EC 3.2.1.21). Catalysed by beta-glucosidase: LACPI_0152, LACPI_0678.
- Reduced FMN <=> FMN. Reduced FMN + NADP+ <=> FMN + NADPH + H+ (R05706, EC 1.5.1.38). Catalysed by FMN reductase: LACPI_0300; FMN reductase (NADPH): LACPI_2010.
- Propanoate <=> Propanoyl phosphate. ATP + Propanoate <=> ADP + Propanoyl phosphate (R01353, EC 2.7.2.1). Catalysed by acetate kinase: ackA.
- D-Tagatose 6-phosphate <=> D-Tagatose 1,6-bisphosphate. D-Tagatose 6-phosphate + ATP <=> D-Tagatose 1,6-bisphosphate + ADP (R03236, EC 2.7.1.11). Catalysed by 6-phosphofructokinase 1: pfkA.
- D-Tagatose 6-phosphate <=> D-Tagatose 1,6-bisphosphate. CTP + D-Tagatose 6-phosphate <=> CDP + D-Tagatose 1,6-bisphosphate (R03237, EC 2.7.1.11). Catalysed by 6-phosphofructokinase 1: pfkA.
- D-Tagatose 6-phosphate <=> D-Tagatose 1,6-bisphosphate. UTP + D-Tagatose 6-phosphate <=> UDP + D-Tagatose 1,6-bisphosphate (R03238, EC 2.7.1.11). Catalysed by 6-phosphofructokinase 1: pfkA.
- D-Tagatose 6-phosphate <=> D-Tagatose 1,6-bisphosphate. ITP + D-Tagatose 6-phosphate <=> IDP + D-Tagatose 1,6-bisphosphate (R03239, EC 2.7.1.11). Catalysed by 6-phosphofructokinase 1: pfkA.
- myo-Inositol 4-phosphate <=> myo-Inositol. myo-Inositol 4-phosphate + H2O <=> myo-Inositol + Orthophosphate (R01186, EC 3.1.3.25). Catalysed by myo-inositol-1(or 4)-monophosphatase: LACPI_2061.
- Glycerone <=> Glycerone phosphate. Phosphoenolpyruvate + Glycerone <=> Pyruvate + Glycerone phosphate (R01012, EC 2.7.1.121). Catalysed by phosphoenolpyruvate---glycerone phosphotransferase subunit DhaK: dhaK (LACPI_1472); phosphoenolpyruvate---glycerone phosphotransferase subunit DhaL: dhaL (LACPI_1471); phosphoenolpyruvate---glycerone phosphotransferase subunit DhaM: dhaM (LACPI_1470).
- Agmatine <=> N-Carbamoylputrescine. Agmatine + H2O <=> N-Carbamoylputrescine + Ammonia (R01416, EC 3.5.3.12). Catalysed by agmatine deiminase: aguA (LACPI_2111).
- Putrescine <=> N-Acetylputrescine. Acetyl-CoA + Putrescine <=> CoA + N-Acetylputrescine (R01154, EC 2.3.1.57). Catalysed by diamine N-acetyltransferase: LACPI_1217.
- 3,4-Dihydroxymandelaldehyde <=> 3,4-Dihydroxyphenylethyleneglycol. 3,4-Dihydroxyphenylethyleneglycol + NAD+ <=> 3,4-Dihydroxymandelaldehyde + NADH + H+ (R04880, EC 1.1.1.1). Catalysed by alcohol dehydrogenase: LACPI_0956; acetaldehyde dehydrogenase / alcohol dehydrogenase: adhE.
- 3'-Phosphoadenylyl sulfate <=> Adenylyl sulfate. 3'-Phosphoadenylyl sulfate + H2O <=> Adenylyl sulfate + Orthophosphate (R00508, EC 3.1.3.7). Catalysed by bifunctional oligoribonuclease and PAP phosphatase NrnA: nrnA (LACPI_1379).
- D-Galactose <=> D-Tagatose (R13545, EC 5.3.1.4). Catalysed by L-arabinose isomerase: araA.
- UDP-L-arabinose <=> UDP-L-arabinofuranose (R09009, EC 5.4.99.9). Catalysed by UDP-galactopyranose mutase: LACPI_1003.
- Lactose <=> alpha-D-Glucose + D-Galactose. Lactose + H2O <=> alpha-D-Glucose + D-Galactose (R01678, EC 3.2.1.23). Catalysed by beta-galactosidase: lacZ (LACPI_0215).
- Raffinose <=> Sucrose. Raffinose + H2O <=> D-Galactose + Sucrose (R01103, EC 3.2.1.22). Catalysed by alpha-galactosidase: aga (LACPI_1294).

Name of this pathway: Metabolic pathways - Pseudolactococcus piscium
KEGG pathway lpk01100
